A KEGG organism pathway
Organism: Staphylococcus aureus subsp. aureus JKD6159 (CA-MRSA) (Prokaryotes > Bacteria > Bacilli > Staphylococcus)
Projected from a reference pathway through KEGG orthologs, so not all of it need apply to this organism.

[Genes]
mutS (SAA6159_01150): DNA mismatch repair protein MutS [K03555]
SAA6159_00998: endonuclease MutS2 [K07456]
mutL (SAA6159_01151): DNA mismatch repair endonuclease MutL [K03572]
pcrA (SAA6159_01836): DNA helicase PcrA [K03657; EC 5.6.2.4]
xseA (SAA6159_01459): exodeoxyribonuclease VII large subunit [K03601; EC 3.1.11.6]
SAA6159_01458: exodeoxyribonuclease VII small subunit [K03602; EC 3.1.11.6]
recJ (SAA6159_01568): single-stranded-DNA-specific exonuclease RecJ [K07462; EC 3.1.-.-]
ssb (SAA6159_01918): single-stranded DNA-binding protein [K03111]
ssb (SAA6159_00340): single-stranded DNA-binding protein [K03111]
SAA6159_02010: single-stranded DNA-binding protein [K03111]
SAA6159_01626: DNA polymerase III subunit alpha [K02337; EC 2.7.7.7]
SAA6159_01119: PolC-type DNA polymerase III [K03763; EC 2.7.7.7]
dnaN (SAA6159_00002): DNA polymerase III subunit beta [K02338; EC 2.7.7.7]
dnaX (SAA6159_00427): DNA polymerase III subunit gamma/tau [K02343; EC 2.7.7.7]
holA (SAA6159_01522): DNA polymerase III subunit delta [K02340; EC 2.7.7.7]
SAA6159_00435: DNA polymerase III subunit delta' [K02341; EC 2.7.7.7]
SAA6159_01825: 3'-5' exonuclease [K02342; EC 2.7.7.7]
ligA (SAA6159_01835): NAD-dependent DNA ligase LigA [K01972; EC 6.5.1.2]

Name of this pathway: Mismatch repair - Staphylococcus aureus subsp. aureus JKD6159 (CA-MRSA)
KEGG pathway suj03430
Class: Genetic Information Processing > Replication and repair
